Ruminococcus flavefaciens_17 (mohammadrezazargar/cowmunity1.0): Reactions with no subsystem (part 2 of 2)
Organism: Ruminococcus flavefaciens 17
308 reactions and 189 genes.

reaction | equation | compartment | EC | gene rule | PMID
rxn05393_c0: 9-methyl-3-oxo-decanoyl-ACP:NADP+ oxidoreductase | NADPH + H+ + 9-methyl-3-oxo-decanoyl-ACP <-> NADP + 9-methyl-3-hydroxy-decanoyl-ACP | cytosol_0 | 1.1.1.0 | fig|1030842.4.peg.1503 or fig|1030842.4.peg.767 or fig|1030842.4.peg.2340 or fig|1030842.4.peg.1502 or fig|1030842.4.peg.1206 | -
rxn05394_c0: 9-methyl-3-hydroxy-decanoyl-ACP hydro-lyase | 9-methyl-3-hydroxy-decanoyl-ACP -> H2O + 9-methyl-trans-dec-2-enoyl-ACP | cytosol_0 | 4.2.1.0 | unknown gene | -
rxn05441_c0: 9-methyl-trans-dec-2-enoyl-ACP:NAD+ oxidoreductase (A-specific) | NADH + H+ + 9-methyl-trans-dec-2-enoyl-ACP -> NAD + 9-methyl-decanoyl-ACP | cytosol_0 | 1.3.1.0 | unknown gene | -
rxn05396_c0: 9-methyl-decanoyl-ACP:malonyl-[acyl-carrier-protein] C-acyltransferase (decarboxylating) | Malonyl-acyl-carrierprotein- + 9-methyl-decanoyl-ACP -> CO2 + ACP + 11-methyl-3-oxo-dodecanoyl-ACP | cytosol_0 | 2.3.1.0 | (fig|1030842.4.peg.1002 or fig|1030842.4.peg.2341) and fig|1030842.4.peg.2337 | -
rxn05397_c0: 11-methyl-3-oxo-dodecanoyl-ACP:NADP+ oxidoreductase | NADPH + H+ + 11-methyl-3-oxo-dodecanoyl-ACP <-> NADP + 11-methyl-3-hydroxy-dodecanoyl-ACP | cytosol_0 | 1.1.1.0 | fig|1030842.4.peg.1502 or fig|1030842.4.peg.1206 or fig|1030842.4.peg.2340 or fig|1030842.4.peg.767 or fig|1030842.4.peg.1503 | -
rxn05398_c0: 11-methyl-3-hydroxy-dodecanoyl-ACP hydro-lyase | 11-methyl-3-hydroxy-dodecanoyl-ACP -> H2O + 11-methyl-trans-dodec-2-enoyl-ACP | cytosol_0 | 4.2.1.0 | unknown gene | -
rxn05442_c0: 11-methyl-trans-dodec-2-enoyl-ACP:NAD+ oxidoreductase (A-specific) | NADH + H+ + 11-methyl-trans-dodec-2-enoyl-ACP -> NAD + 11-methyl-dodecanoyl-ACP | cytosol_0 | 1.3.1.0 | unknown gene | -
rxn05400_c0: 11-methyl-dodecanoyl-ACP:malonyl-[acyl-carrier-protein] C-acyltransferase (decarboxylating) | Malonyl-acyl-carrierprotein- + 11-methyl-dodecanoyl-ACP -> CO2 + ACP + 13-methyl-3-oxo-tetra-decanoyl-ACP | cytosol_0 | 2.3.1.0 | fig|1030842.4.peg.2337 and (fig|1030842.4.peg.2341 or fig|1030842.4.peg.1002) | -
rxn05401_c0: 13-methyl-3-oxo-tetra-decanoyl-ACP:NADP+ oxidoreductase | NADPH + H+ + 13-methyl-3-oxo-tetra-decanoyl-ACP <-> NADP + 13-methyl-3-hydroxy-tetra-decanoyl-ACP | cytosol_0 | 1.1.1.0 | fig|1030842.4.peg.2340 or fig|1030842.4.peg.767 or fig|1030842.4.peg.1503 or fig|1030842.4.peg.1502 or fig|1030842.4.peg.1206 | -
rxn05402_c0: 13-methyl-3-hydroxy-tetra-decanoyl-ACP hydro-lyase | 13-methyl-3-hydroxy-tetra-decanoyl-ACP -> H2O + 13-methyl-trans-tetra-dec-2-enoyl-ACP | cytosol_0 | 4.2.1.0 | unknown gene | -
rxn05443_c0: 13-methyl-trans-tetra-dec-2-enoyl-ACP:NAD+ oxidoreductase (A-specific) | NADH + H+ + 13-methyl-trans-tetra-dec-2-enoyl-ACP -> NAD + 13-methyl-tetra-decanoyl-ACP | cytosol_0 | 1.3.1.0 | unknown gene | -
rxn05404_c0: 13-methyl-tetra-decanoyl-ACP:malonyl-[acyl-carrier-protein] C-acyltransferase (decarboxylating) | Malonyl-acyl-carrierprotein- + 13-methyl-tetra-decanoyl-ACP -> CO2 + ACP + 15-methyl-3-oxo-hexa-decanoyl-ACP | cytosol_0 | 2.3.1.0 | (fig|1030842.4.peg.1002 or fig|1030842.4.peg.2341) and fig|1030842.4.peg.2337 | -
rxn05405_c0: 15-methyl-3-oxo-hexa-decanoyl-ACP:NADP+ oxidoreductase | NADPH + H+ + 15-methyl-3-oxo-hexa-decanoyl-ACP <-> NADP + 15-methyl-3-hydroxy-hexa-decanoyl-ACP | cytosol_0 | 1.1.1.0 | fig|1030842.4.peg.2340 or fig|1030842.4.peg.767 or fig|1030842.4.peg.1503 or fig|1030842.4.peg.1502 or fig|1030842.4.peg.1206 | -
rxn05406_c0: 15-methyl-3-hydroxy-hexa-decanoyl-ACP hydro-lyase | 15-methyl-3-hydroxy-hexa-decanoyl-ACP -> H2O + 15-methyl-trans-hexa-dec-2-enoyl-ACP | cytosol_0 | 4.2.1.0 | unknown gene | -
rxn05444_c0: 15-methyl-trans-hexa-dec-2-enoyl-ACP:NAD+ oxidoreductase (A-specific) | NADH + H+ + 15-methyl-trans-hexa-dec-2-enoyl-ACP -> NAD + 15-methyl-hexa-decanoyl-ACP | cytosol_0 | 1.3.1.0 | unknown gene | -
rxn05413_c0: 4-methyl-pentanoyl-ACP:malonyl-[acyl-carrier-protein] C-acyltransferase (decarboxylating) | Malonyl-acyl-carrierprotein- + 4-methyl-pentanoyl-ACP -> CO2 + ACP + 6-methyl-3-oxo-heptanoyl-ACP | cytosol_0 | 2.3.1.0 | (fig|1030842.4.peg.2341 or fig|1030842.4.peg.1002) and fig|1030842.4.peg.2337 | -
rxn05414_c0: 6-methyl-3-oxo-heptanoyl-ACP:NADP+ oxidoreductase | NADPH + H+ + 6-methyl-3-oxo-heptanoyl-ACP <-> NADP + 6-methyl-3-hydroxy-heptanoyl-ACP | cytosol_0 | 1.1.1.0 | fig|1030842.4.peg.1503 or fig|1030842.4.peg.2340 or fig|1030842.4.peg.767 or fig|1030842.4.peg.1502 or fig|1030842.4.peg.1206 | -
rxn05417_c0: 6-methyl-heptanoyl-ACP:malonyl-[acyl-carrier-protein] C-acyltransferase (decarboxylating) | Malonyl-acyl-carrierprotein- + 6-methyl-heptanoyl-ACP -> CO2 + ACP + 8-methyl-3-oxo-nonanoyl-ACP | cytosol_0 | 2.3.1.0 | (fig|1030842.4.peg.2341 or fig|1030842.4.peg.1002) and fig|1030842.4.peg.2337 | -
rxn05418_c0: 8-methyl-3-oxo-nonanoyl-ACP:NADP+ oxidoreductase | NADPH + H+ + 8-methyl-3-oxo-nonanoyl-ACP <-> NADP + 8-methyl-3-hydroxy-nonanoyl-ACP | cytosol_0 | 1.1.1.0 | fig|1030842.4.peg.767 or fig|1030842.4.peg.2340 or fig|1030842.4.peg.1503 or fig|1030842.4.peg.1502 or fig|1030842.4.peg.1206 | -
rxn05421_c0: 8-methyl-nonanoyl-ACP:malonyl-[acyl-carrier-protein] C-acyltransferase (decarboxylating) | Malonyl-acyl-carrierprotein- + 8-methyl-nonanoyl-ACP -> CO2 + ACP + 10-methyl-3-oxo-undecanoyl-ACP | cytosol_0 | 2.3.1.0 | fig|1030842.4.peg.2337 and (fig|1030842.4.peg.2341 or fig|1030842.4.peg.1002) | -
rxn05422_c0: 10-methyl-3-oxo-undecanoyl-ACP:NADP+ oxidoreductase | NADPH + H+ + 10-methyl-3-oxo-undecanoyl-ACP <-> NADP + 10-methyl-3-hydroxy-undecanoyl-ACP | cytosol_0 | 1.1.1.0 | fig|1030842.4.peg.1206 or fig|1030842.4.peg.1502 or fig|1030842.4.peg.1503 or fig|1030842.4.peg.767 or fig|1030842.4.peg.2340 | -
rxn05425_c0: 10-methyl-undecanoyl-ACP:malonyl-[acyl-carrier-protein] C-acyltransferase (decarboxylating) | Malonyl-acyl-carrierprotein- + 10-methyl-undecanoyl-ACP -> CO2 + ACP + 12-methyl-3-oxo-tridecanoyl-ACP | cytosol_0 | 2.3.1.0 | (fig|1030842.4.peg.2341 or fig|1030842.4.peg.1002) and fig|1030842.4.peg.2337 | -
rxn05426_c0: 12-methyl-3-oxo-tridecanoyl-ACP:NADP+ oxidoreductase | NADPH + H+ + 12-methyl-3-oxo-tridecanoyl-ACP <-> NADP + 12-methyl-3-hydroxy-tridecanoyl-ACP | cytosol_0 | 1.1.1.0 | fig|1030842.4.peg.1503 or fig|1030842.4.peg.2340 or fig|1030842.4.peg.767 or fig|1030842.4.peg.1206 or fig|1030842.4.peg.1502 | -
rxn05429_c0: 12-methyl-tridecanoyl-ACP:malonyl-[acyl-carrier-protein] C-acyltransferase (decarboxylating) | Malonyl-acyl-carrierprotein- + 12-methyl-tridecanoyl-ACP -> CO2 + ACP + 14-methyl-3-oxo-pentadecanoyl-ACP | cytosol_0 | 2.3.1.0 | fig|1030842.4.peg.2337 and (fig|1030842.4.peg.2341 or fig|1030842.4.peg.1002) | -
rxn05430_c0: 14-methyl-3-oxo-pentadecanoyl-ACP:NADP+ oxidoreductase | NADPH + H+ + 14-methyl-3-oxo-pentadecanoyl-ACP <-> NADP + 14-methyl-3-hydroxy-pentadecanoyl-ACP | cytosol_0 | 1.1.1.0 | fig|1030842.4.peg.1503 or fig|1030842.4.peg.2340 or fig|1030842.4.peg.767 or fig|1030842.4.peg.1502 or fig|1030842.4.peg.1206 | -
rxn05460_c0: 3-Oxooctodecanoyl-ACP:malonyl-[acyl-carrier-protein] C-acyltransferase (decarboxylating) | hexadecanoyl-acp + Malonyl-acyl-carrierprotein- -> CO2 + ACP + 3-Oxooctodecanoyl-ACP | cytosol_0 | 2.3.1.0 | (fig|1030842.4.peg.2341 or fig|1030842.4.peg.1002) and fig|1030842.4.peg.2337 | -
rxn05461_c0: 3-Hydroxyoctodecanoyl-ACP:NADP+ oxidoreductase | NADPH + H+ + 3-Oxooctodecanoyl-ACP <-> NADP + 3-Hydroxyoctodecanoyl-ACP | cytosol_0 | 1.1.1.0 | fig|1030842.4.peg.1206 or fig|1030842.4.peg.1502 or fig|1030842.4.peg.1503 or fig|1030842.4.peg.2340 or fig|1030842.4.peg.767 | -
rxn05410_c0: 4-methyl-3-oxo-pentanoyl-ACP:NADP+ oxidoreductase | NADPH + H+ + 4-methyl-3-oxo-pentanoyl-ACP <-> NADP + 4-methyl-3-hydroxy-pentanoyl-ACP | cytosol_0 | 1.1.1.0 | fig|1030842.4.peg.1206 or fig|1030842.4.peg.1502 or fig|1030842.4.peg.1503 or fig|1030842.4.peg.767 or fig|1030842.4.peg.2340 | -
rxn05385_c0: 5-methyl-3-oxo-hexanoyl-ACP:NADP+ oxidoreductase | NADPH + H+ + 5-methyl-3-oxo-hexanoyl-ACP <-> NADP + 5-methyl-3-hydroxy-hexanoyl-ACP | cytosol_0 | 1.1.1.0 | fig|1030842.4.peg.2340 or fig|1030842.4.peg.767 or fig|1030842.4.peg.1503 or fig|1030842.4.peg.1502 or fig|1030842.4.peg.1206 | -
rxn05386_c0: 5-methyl-3-hydroxy-hexanoyl-ACP hydro-lyase | 5-methyl-3-hydroxy-hexanoyl-ACP -> H2O + 5-methyl-trans-hex-2-enoyl-ACP | cytosol_0 | 4.2.1.0 | unknown gene | -
rxn05439_c0: 5-methyl-trans-hex-2-enoyl-ACP:NAD+ oxidoreductase (A-specific) | NADH + H+ + 5-methyl-trans-hex-2-enoyl-ACP -> NAD + 5-methyl-hexanoyl-ACP | cytosol_0 | 1.3.1.0 | unknown gene | -
rxn05360_c0: 4-methyl-3-oxo-hexanoyl-ACP:NADP+ oxidoreductase | NADPH + H+ + 4-methyl-3-oxo-hexanoyl-ACP <-> NADP + 4-methyl-3-hydroxy-hexanoyl-ACP | cytosol_0 | 1.1.1.0 | fig|1030842.4.peg.1206 or fig|1030842.4.peg.1502 or fig|1030842.4.peg.1503 or fig|1030842.4.peg.767 or fig|1030842.4.peg.2340 | -
rxn05361_c0: 4-methyl-3-hydroxy-hexanoyl-ACP hydro-lyase | 4-methyl-3-hydroxy-hexanoyl-ACP -> H2O + 4-methyl-trans-hex-2-enoyl-ACP | cytosol_0 | 4.2.1.0 | unknown gene | -
rxn05433_c0: 4-methyl-trans-hex-2-enoyl-ACP:NAD+ oxidoreductase (A-specific) | NADH + H+ + 4-methyl-trans-hex-2-enoyl-ACP -> NAD + 4-methyl-hexanoyl-ACP | cytosol_0 | 1.3.1.0 | unknown gene | -
rxn05248_c0: FACOAL150(anteiso) | ATP + CoA + fa4 -> PPi + AMP + fa4coa | cytosol_0 | 6.2.1.3 | fig|1030842.4.peg.683 or fig|1030842.4.peg.862 | -
rxn05249_c0: FACOAL150(ISO) | ATP + CoA + fa3 -> PPi + AMP + fa3coa | cytosol_0 | 6.2.1.3 | fig|1030842.4.peg.683 or fig|1030842.4.peg.862 | -
rxn05250_c0: FACOAL160(ISO) | ATP + CoA + fa6 -> PPi + AMP + fa6coa | cytosol_0 | 6.2.1.3 | fig|1030842.4.peg.683 or fig|1030842.4.peg.862 | -
rxn05251_c0: FACOAL170(anteiso) | ATP + CoA + fa12 -> PPi + AMP + fa12coa | cytosol_0 | 6.2.1.3 | fig|1030842.4.peg.683 or fig|1030842.4.peg.862 | -
rxn05252_c0: FACOAL170(ISO) | ATP + CoA + fa11 -> PPi + AMP + fa11coa | cytosol_0 | 6.2.1.3 | fig|1030842.4.peg.862 or fig|1030842.4.peg.683 | -
rxn05293_c0: 2C-methyl-D-erythritol 2,4 cyclodiphosphate dehydratase | NADH + H+ + 2-C-methyl-D-erythritol2-4-cyclodiphosphate -> H2O + NAD + 1-Hydroxy-2-methyl-2-butenyl 4-diphosphate | cytosol_0 | - | fig|1030842.4.peg.657 | -
rxn05814_c0: ATP:nucleoside-phosphate phosphotransferase | ATP + Nucleoside phosphate <-> ADP + NDP | cytosol_0 | 2.7.4.4 | fig|1030842.4.peg.3145 | -
rxn05822_c0: poly(ribonucleotide):poly(ribonucleotide) ligase (AMP-forming) | ATP -> PPi + AMP | cytosol_0 | 6.5.1.1, 6.5.1.3 | - | -
rxn05841_c0: polyribonucleotide ligase (cyclizing, AMP-forming) | ATP + H+ + RNA <-> PPi + AMP + RNA(circular) | cytosol_0 | 6.5.1.3 | - | -
rxn05849_c0: nucleoside-triphosphate:RNA nucleotidyltransferase (DNA-directed) | NTP <-> PPi | cytosol_0 | 2.7.7.48, 2.7.7.6 | - | -
rxn06197_c0: ATP:protein-L-histidine N(pi)-phosphotransferase | ATP + Protein histidine <-> ADP + H+ + Protein N-pros-phosphohistidine | cytosol_0 | 2.7.13.1 | fig|1030842.4.peg.943 | -
rxn06326_c0: [Myosin-light-chain]-phosphate phosphohydrolase | H2O + Myosin light chain phosphate -> Phosphate + H+ + Myosin light chain | cytosol_0 | 3.1.3.53 | - | -
rxn06428_c0: ATP:protamine O-phosphotransferase | ADP + O-Phosphoprotamine -> ATP + Protamine | cytosol_0 | 2.7.11.1 | - | -
rxn06503_c0: ATP:5'-dephosphopolynucleotide 5'-phosphotransferase | ATP + 5'-Dephospho-DNA <-> ADP + 5'-Phospho-DNA | cytosol_0 | 2.7.1.78 | - | -
rxn06728_c0: CMP-N-acetylneuraminate:alpha-N-acetylneuraminyl-2,3-beta-D-galactoside alpha-2,8-N-acetylneuraminyltransferase | CMP-N-acetylneuraminate + alpha-N-Acetylneuraminyl-2,3-beta-D-galactosyl-R <-> CMP + H+ + alpha-N-Acetylneuraminyl-2,8-alpha-N-acetylneuraminyl-2,3-beta-D- galactosyl-R | cytosol_0 | 2.4.99.8 | fig|1030842.4.peg.914 | -
rxn06750_c0: rxn06750 | CMP-N-acetylneuraminate + GM2 <-> CMP + H+ + GD2 | cytosol_0 | 2.4.99.8 | fig|1030842.4.peg.914 | -
rxn08306_c0: CDP-diacylglycerol synthetase (n-C12:0) | CTP + 1,2-didodecanoyl-sn-glycerol 3-phosphate <-> PPi + H+ + CDP-1,2-didodecanoylglycerol | cytosol_0 | 2.7.7.41 | fig|1030842.4.peg.653 | -
rxn09108_c0: Phosphatidylglycerol synthase (n-C12:0) | Glycerol-3-phosphate + CDP-1,2-didodecanoylglycerol <-> CMP + Phosphatidylglycerophosphate didodecanoyl | cytosol_0 | 2.7.8.5 | fig|1030842.4.peg.2080 | -
rxn09205_c0: Phosphatidylserine syntase (n-C12:0) | L-Serine + CDP-1,2-didodecanoylglycerol -> CMP + 2 H+ + phosphatidylserine didodecanoyl | cytosol_0 | 2.7.8.8 | fig|1030842.4.peg.1886 | -
rxn09197_c0: Phosphatidylserine decarboxylase (n-C12:0) | 2 H+ + phosphatidylserine didodecanoyl <-> CO2 + phosphatidylethanolamine didodecanoyl | cytosol_0 | 4.1.1.65 | fig|1030842.4.peg.1996 | -
rxn08307_c0: CDP-diacylglycerol synthetase (n-C14:0) | CTP + 1,2-ditetradecanoyl-sn-glycerol 3-phosphate <-> PPi + H+ + CDP-1,2-ditetradecanoylglycerol | cytosol_0 | 2.7.7.41 | fig|1030842.4.peg.653 | -
rxn09109_c0: Phosphatidylglycerol synthase (n-C14:0) | Glycerol-3-phosphate + CDP-1,2-ditetradecanoylglycerol <-> CMP + Phosphatidylglycerophosphate ditetradecanoyl | cytosol_0 | 2.7.8.5 | fig|1030842.4.peg.2080 | -
rxn09206_c0: Phosphatidylserine syntase (n-C14:0) | L-Serine + CDP-1,2-ditetradecanoylglycerol -> CMP + 2 H+ + phosphatidylserine ditetradecanoyl | cytosol_0 | 2.7.8.8 | fig|1030842.4.peg.1886 | -
rxn09198_c0: Phosphatidylserine decarboxylase (n-C14:0) | 2 H+ + phosphatidylserine ditetradecanoyl <-> CO2 + phosphatidylethanolamine ditetradecanoyl | cytosol_0 | 4.1.1.65 | fig|1030842.4.peg.1996 | -
rxn08308_c0: CDP-diacylglycerol synthetase (n-C14:1) | CTP + 1,2-ditetradec-7-enoyl-sn-glycerol 3-phosphate <-> PPi + H+ + CDP-1,2-ditetradec-7-enoylglycerol | cytosol_0 | 2.7.7.41 | fig|1030842.4.peg.653 | -
rxn09110_c0: Phosphatidylglycerol synthase (n-C14:1) | Glycerol-3-phosphate + CDP-1,2-ditetradec-7-enoylglycerol <-> CMP + Phosphatidylglycerophosphate ditetradec-7-enoyl | cytosol_0 | 2.7.8.5 | fig|1030842.4.peg.2080 | -
rxn09207_c0: Phosphatidylserine syntase (n-C14:1) | L-Serine + CDP-1,2-ditetradec-7-enoylglycerol -> CMP + 2 H+ + phosphatidylserine ditetradec-7-enoyl | cytosol_0 | 2.7.8.8 | fig|1030842.4.peg.1886 | -
rxn09199_c0: Phosphatidylserine decarboxylase (n-C14:1) | 2 H+ + phosphatidylserine ditetradec-7-enoyl <-> CO2 + phosphatidylethanolamine ditetradec-7-enoyl | cytosol_0 | 4.1.1.65 | fig|1030842.4.peg.1996 | -
rxn08309_c0: CDP-diacylglycerol synthetase (n-C16:0) | CTP + 1,2-dihexadecanoyl-sn-glycerol 3-phosphate <-> PPi + H+ + CDP-1,2-dihexadecanoylglycerol | cytosol_0 | 2.7.7.41 | fig|1030842.4.peg.653 | -
rxn09111_c0: Phosphatidylglycerol synthase (n-C16:0) | Glycerol-3-phosphate + CDP-1,2-dihexadecanoylglycerol <-> CMP + Phosphatidylglycerophosphate dihexadecanoyl | cytosol_0 | 2.7.8.5 | fig|1030842.4.peg.2080 | -
rxn09208_c0: Phosphatidylserine syntase (n-C16:0) | L-Serine + CDP-1,2-dihexadecanoylglycerol -> CMP + 2 H+ + phosphatidylserine dihexadecanoyl | cytosol_0 | 2.7.8.8 | fig|1030842.4.peg.1886 | -
rxn09200_c0: Phosphatidylserine decarboxylase (n-C16:0) | 2 H+ + phosphatidylserine dihexadecanoyl <-> CO2 + phosphatidylethanolamine dihexadecanoyl | cytosol_0 | 4.1.1.65 | fig|1030842.4.peg.1996 | -
rxn08310_c0: CDP-diacylglycerol synthetase (n-C16:1) | CTP + 1,2-dihexadec-9-enoyl-sn-glycerol 3-phosphate <-> PPi + H+ + CDP-1,2-dihexadec-9-enoylglycerol | cytosol_0 | 2.7.7.41 | fig|1030842.4.peg.653 | -
rxn09112_c0: Phosphatidylglycerol synthase (n-C16:1) | Glycerol-3-phosphate + CDP-1,2-dihexadec-9-enoylglycerol <-> CMP + Phosphatidylglycerophosphate dihexadec-9-enoyl | cytosol_0 | 2.7.8.5 | fig|1030842.4.peg.2080 | -
rxn09209_c0: Phosphatidylserine syntase (n-C16:1) | L-Serine + CDP-1,2-dihexadec-9-enoylglycerol -> CMP + 2 H+ + phosphatidylserine dihexadec-9-enoyl | cytosol_0 | 2.7.8.8 | fig|1030842.4.peg.1886 | -
rxn09201_c0: Phosphatidylserine decarboxylase (n-C16:1) | 2 H+ + phosphatidylserine dihexadec-9-enoyl <-> CO2 + phosphatidylethanolamine dihexadec-9enoyl | cytosol_0 | 4.1.1.65 | fig|1030842.4.peg.1996 | -
rxn08312_c0: CDP-diacylglycerol synthetase (n-C18:1) | CTP + 1,2-dioctadec-11-enoyl-sn-glycerol 3-phosphate <-> PPi + H+ + CDP-1,2-dioctadec-11-enoylglycerol | cytosol_0 | 2.7.7.41 | fig|1030842.4.peg.653 | -
rxn09114_c0: Phosphatidylglycerol synthase (n-C18:1) | Glycerol-3-phosphate + CDP-1,2-dioctadec-11-enoylglycerol <-> CMP + Phosphatidylglycerophosphate dioctadec-11-enoyl | cytosol_0 | 2.7.8.5 | fig|1030842.4.peg.2080 | -
rxn09211_c0: Phosphatidylserine syntase (n-C18:1) | L-Serine + CDP-1,2-dioctadec-11-enoylglycerol -> CMP + 2 H+ + phosphatidylserine dioctadec-11-enoyl | cytosol_0 | 2.7.8.8 | fig|1030842.4.peg.1886 | -
rxn09203_c0: Phosphatidylserine decarboxylase (n-C18:1) | 2 H+ + phosphatidylserine dioctadec-11-enoyl <-> CO2 + phosphatidylethanolamine dioctadec-11-enoyl | cytosol_0 | 4.1.1.65 | fig|1030842.4.peg.1996 | -
rxn08458_c0: FADH2:NAD+ oxidoreductase | NADH + FAD + 2 H+ <-> NAD + FADH2 | cytosol_0 | 1.5.1.37 | fig|1030842.4.peg.2963 | -
rxn08521_c0: reduced-riboflavin:NAD+ oxidoreductase | NADH + 2 H+ + Riboflavin <-> NAD + Reduced riboflavin | cytosol_0 | 1.5.1.30, 1.5.1.41 | fig|1030842.4.peg.1591 | -
rxn08708_c0: LPS heptose kinase I (LPS core synthesis) | ATP + heptosyl-heptosyl-kdo2-lipidA -> ADP + 4 H+ + phospho-heptosyl-heptosyl-kdo2-lipidA | cytosol_0 | - | unknown gene | -
rxn08712_c0: heptosyltransferase III (LPS core synthesis) | ADP-L-glycero-D-manno-heptose + phospho-heptosyl-heptosyl-kdo2-lipidA -> ADP + heptosyl-phospho-heptosyl-heptosyl-kdo2-lipidA | cytosol_0 | - | unknown gene | -
rxn08709_c0: LPS heptose kinase II (LPS core synthesis) | ATP + heptosyl-phospho-heptosyl-heptosyl-kdo2-lipidA -> ADP + H+ + phospho-heptosyl-phospho-heptosyl-heptosyl-kdo2-lipidA | cytosol_0 | - | unknown gene | -
rxn08954_c0: 3-deoxy-D-manno-octulosonic acid transferase III (LPS core biosynthesis) | CMP-KDO + phospho-heptosyl-phospho-heptosyl-heptosyl-kdo2-lipidA -> CMP + H+ + kdo-phospho-heptosyl-phospho-heptosyl-heptosyl-kdo2-lipidA | cytosol_0 | - | unknown gene | -
rxn09225_c0: rhamnosyltransferase I (LPS core biosynthesis) | 4 H+ + dTDP-rhamnose + kdo-phospho-heptosyl-phospho-heptosyl-heptosyl-kdo2-lipidA -> dTDP + inner core oligosaccharide lipid A | cytosol_0 | - | unknown gene | -
rxn10060_c0: NAD kinase (dTTP) | NAD + TTP <-> NADP + H+ + dTDP | cytosol_0 | 2.7.1.23 | fig|1030842.4.peg.911 | -
rxn08618_c0: glucosyltransferase I (LPS core synthesis) | UDP-glucose + inner core oligosaccharide lipid A -> UDP + 4 H+ + glucosyl-inner core oligosaccharide lipid A | cytosol_0 | - | unknown gene | -
rxn08583_c0: galactosyltransferase I (LPS core synthesis) | UDP-glucose + glucosyl-inner core oligosaccharide lipid A -> UDP + galactosyl-glucosyl-inner core oligosaccharide lipid A | cytosol_0 | - | unknown gene | -
rxn08619_c0: glucosyltransferase II (LPS core synthesis) | UDP-glucose + galactosyl-glucosyl-inner core oligosaccharide lipid A -> UDP + glucosyl-galactosyl-glucosyl-inner core oligosaccharide lipid A | cytosol_0 | - | unknown gene | -
rxn08620_c0: glucosyltransferase III (LPS core synthesis) | UDP-glucose + glucosyl-galactosyl-glucosyl-inner core oligosaccharide lipid A -> UDP + glucosyl-glucosyl-galactosyl-glucosyl-inner core oligosaccharide lipid A | cytosol_0 | - | unknown gene | -
rxn08713_c0: heptosyltransferase IV (LPS core synthesis) | ADP-L-glycero-D-manno-heptose + glucosyl-glucosyl-galactosyl-glucosyl-inner core oligosaccharide lipid A -> ADP + core oligosaccharide lipid A | cytosol_0 | - | unknown gene | -
rxn08792_c0: lactate oxidation | L-Lactate + Ubiquinone-8 -> Pyruvate + Ubiquinol-8 | cytosol_0 | 1.1.2.3 | fig|1030842.4.peg.1704 | -
rxn08801_c0: Lysophospholipase L1 (2-acylglycerophosphotidate, n-C18:0) (periplasm) | H+ + Glycerol-3-phosphate + ocdca -> H2O + 1-octadecanoyl-sn-glycerol 3-phosphate | cytosol_0 | 3.1.1.5 | unknown gene | -
rxn09149_c0: Phospholipase A2 (phosphatidate, n-C18:0) (periplasm) | 2 H+ + ocdca + 1-octadecanoyl-sn-glycerol 3-phosphate -> H2O + 1,2-dioctadecanoyl-sn-glycerol 3-phosphate | cytosol_0 | 3.1.1.4 | unknown gene | -
rxn08311_c0: CDP-diacylglycerol synthetase (n-C18:0) | CTP + 1,2-dioctadecanoyl-sn-glycerol 3-phosphate <-> PPi + H+ + CDP-1,2-dioctadecanoylglycerol | cytosol_0 | 2.7.7.41 | fig|1030842.4.peg.653 | -
rxn09113_c0: Phosphatidylglycerol synthase (n-C18:0) | Glycerol-3-phosphate + CDP-1,2-dioctadecanoylglycerol <-> CMP + Phosphatidylglycerophosphate dioctadecanoyl | cytosol_0 | 2.7.8.5 | fig|1030842.4.peg.2080 | -
rxn09210_c0: Phosphatidylserine syntase (n-C18:0) | L-Serine + CDP-1,2-dioctadecanoylglycerol -> CMP + 2 H+ + phosphatidylserine dioctadecanoyl | cytosol_0 | 2.7.8.8 | fig|1030842.4.peg.1886 | -
rxn09202_c0: Phosphatidylserine decarboxylase (n-C18:0) | 2 H+ + phosphatidylserine dioctadecanoyl <-> CO2 + phosphatidylethanolamine dioctadecanoyl | cytosol_0 | 4.1.1.65 | fig|1030842.4.peg.1996 | -
rxn09296_c0: hydrogen peroxide reductase (thioredoxin) | H2O2 + trdrd -> 2 H2O + trdox | cytosol_0 | 1.11.1.- | fig|1030842.4.peg.2599 or fig|1030842.4.peg.1827 | -
rxn09448_c0: fatty-acid--CoA ligase (octadecenoate) | ATP + CoA + octadecenoate -> PPi + AMP + Octadecenoyl-CoA | cytosol_0 | - | fig|1030842.4.peg.683 or fig|1030842.4.peg.862 | -
rxn09450_c0: fatty-acid--CoA ligase (hexadecenoate), peroxisomal | ATP + CoA + hexadecenoate -> PPi + AMP + Hexadecenoyl-CoA | cytosol_0 | - | fig|1030842.4.peg.862 or fig|1030842.4.peg.683 | -
rxn09562_c0: guanylate kinase (GMP:dATP) | H+ + dATP + GMP <-> GDP + dADP | cytosol_0 | - | fig|1030842.4.peg.3145 | -
rxn09989_c0: Maltodextrin glucosidase (dextrin) | 5 H2O + Dextrin -> 6 D-Glucose | cytosol_0 | - | unknown gene | -
rxn09997_c0: 4-amino-5-hydroxymethyl-2-methylpyrimidine synthetase | H2O + AIR <-> 0.5 O2 + Phosphate + H+ + Glycolaldehyde + Toxopyrimidine | cytosol_0 | - | fig|1030842.4.peg.252 | -
rxn10030_c0: b-ketoacyl synthetase (n-C18:1) | 7 H2O + 15 NADP + 9 CoA + 8 CO2 + octadecenoate -> 15 NADPH + Acetyl-CoA + 22 H+ + 8 Malonyl-CoA | cytosol_0 | - | unknown gene | -
rxn10052_c0: adenylate kinase (Inorganic triphosphate) | AMP + Triphosphate <-> ADP + PPi | cytosol_0 | - | fig|1030842.4.peg.2219 | -
rxn10222_c0: isotetradecanoyl-phosphatidate cytidylyltransferase | CTP + 1,2-diisotetradecanoyl-sn-glycerol 3-phosphate <-> PPi + H+ + CDP-1,2-diisotetradecanoylglycerol | cytosol_0 | 2.7.7.41 | fig|1030842.4.peg.653 | -
rxn10228_c0: isotetradecanoyl-CDPdiacylglycerol-serine O-phosphatidyltransferase | L-Serine + CDP-1,2-diisotetradecanoylglycerol -> CMP + 2 H+ + Diisotetradecanoylphosphatidylserine | cytosol_0 | 2.7.8.8 | fig|1030842.4.peg.1886 | -
rxn10234_c0: isotetradecanoyl-phosphatidylserine decarboxylase | 2 H+ + Diisotetradecanoylphosphatidylserine <-> CO2 + Diisotetradecanoylphosphatidylethanolamine | cytosol_0 | 4.1.1.65 | fig|1030842.4.peg.1996 | -
rxn10261_c0: isotetradecanoyl-CDPdiacylglycerol:sn-glycerol-3-phosphate 3-phosphatidyltransferase | Glycerol-3-phosphate + CDP-1,2-diisotetradecanoylglycerol <-> CMP + Diisotetradecanoylphosphatidylglycerophosphate | cytosol_0 | 2.7.8.5 | fig|1030842.4.peg.2080 | -
rxn10223_c0: isopentadecanoyl-phosphatidate cytidylyltransferase | CTP + 1,2-diisopentadecanoyl-sn-glycerol 3-phosphate <-> PPi + H+ + CDP-1,2-diisopentadecanoylglycerol | cytosol_0 | 2.7.7.41 | fig|1030842.4.peg.653 | -
rxn10229_c0: isopentadecanoyl-CDPdiacylglycerol-serine O-phosphatidyltransferase | L-Serine + CDP-1,2-diisopentadecanoylglycerol -> CMP + 2 H+ + Diisopentadecanoylphosphatidylserine | cytosol_0 | 2.7.8.8 | fig|1030842.4.peg.1886 | -
rxn10235_c0: isopentadecanoyl-phosphatidylserine decarboxylase | 2 H+ + Diisopentadecanoylphosphatidylserine <-> CO2 + Diisopentadecanoylphosphatidylethanolamine | cytosol_0 | 4.1.1.65 | fig|1030842.4.peg.1996 | -
rxn10262_c0: isopentadecanoyl-CDPdiacylglycerol:sn-glycerol-3-phosphate 3-phosphatidyltransferase | Glycerol-3-phosphate + CDP-1,2-diisopentadecanoylglycerol <-> CMP + Diisopentadecanoylphosphatidylglycerophosphate | cytosol_0 | 2.7.8.5 | fig|1030842.4.peg.2080 | -
rxn10224_c0: anteisopentadecanoyl-phosphatidate cytidylyltransferase | CTP + 1,2-dianteisopentadecanoyl-sn-glycerol 3-phosphate <-> PPi + H+ + CDP-1,2-dianteisopentadecanoylglycerol | cytosol_0 | 2.7.7.41 | fig|1030842.4.peg.653 | -
rxn10230_c0: anteisopentadecanoyl-CDPdiacylglycerol-serine O-phosphatidyltransferase | L-Serine + CDP-1,2-dianteisopentadecanoylglycerol -> CMP + 2 H+ + Dianteisopentadecanoylphosphatidylserine | cytosol_0 | 2.7.8.8 | fig|1030842.4.peg.1886 | -
rxn10236_c0: anteisopentadecanoyl-phosphatidylserine decarboxylase | 2 H+ + Dianteisopentadecanoylphosphatidylserine <-> CO2 + Dianteisopentadecanoylphosphatidylethanolamine | cytosol_0 | 4.1.1.65 | fig|1030842.4.peg.1996 | -
rxn10263_c0: anteisopentadecanoyl-CDPdiacylglycerol:sn-glycerol-3-phosphate 3-phosphatidyltransferase | Glycerol-3-phosphate + CDP-1,2-dianteisopentadecanoylglycerol <-> CMP + Dianteisopentadecanoylphosphatidylglycerophosphate | cytosol_0 | 2.7.8.5 | fig|1030842.4.peg.2080 | -
rxn10225_c0: isohexadecanoyl-phosphatidate cytidylyltransferase | CTP + 1,2-diisohexadecanoyl-sn-glycerol 3-phosphate <-> PPi + H+ + CDP-1,2-diisohexadecanoylglycerol | cytosol_0 | 2.7.7.41 | fig|1030842.4.peg.653 | -
rxn10231_c0: isohexadecanoyl-CDPdiacylglycerol-serine O-phosphatidyltransferase | L-Serine + CDP-1,2-diisohexadecanoylglycerol -> CMP + 2 H+ + Diisohexadecanoylphosphatidylserine | cytosol_0 | 2.7.8.8 | fig|1030842.4.peg.1886 | -
rxn10237_c0: isohexadecanoyl-phosphatidylserine decarboxylase | 2 H+ + Diisohexadecanoylphosphatidylserine <-> CO2 + Diisohexadecanoylphosphatidylethanolamine | cytosol_0 | 4.1.1.65 | fig|1030842.4.peg.1996 | -
rxn10264_c0: isohexadecanoyl-CDPdiacylglycerol:sn-glycerol-3-phosphate 3-phosphatidyltransferase | Glycerol-3-phosphate + CDP-1,2-diisohexadecanoylglycerol <-> CMP + Diisohexadecanoylphosphatidylglycerophosphate | cytosol_0 | 2.7.8.5 | fig|1030842.4.peg.2080 | -
rxn11599_c0: rxn11599 | H+ + Benzylpenicilloic acid <-> H2O + Penicillin G | cytosol_0 | 3.5.2.6 | fig|1030842.4.peg.2593 | -
rxn11663_c0: 4-(phosphonooxy)threonine:NAD oxidoreductase | NAD + 4-(Phosphonooxy)-threonine <-> NADH + CO2 + 3-Amino-2-oxopropyl phosphate | cytosol_0 | 1.1.1.262 | fig|1030842.4.peg.2510 | -
rxn12224_c0: 2-octaprenyl-6-methoxyphenol hydroxylase | O2 + 2-Octaprenyl-6-methoxyphenol -> H2O + 2-Octaprenyl-6-methoxy-1,4-benzoquinone | cytosol_0 | - | unknown gene | -
rxn12225_c0: 2-octaprenylphenol hydroxylase | O2 + 2 2-Octaprenylphenol -> 2 2-Octaprenyl-6-hydroxyphenol | cytosol_0 | - | unknown gene | -
rxn12638_c0: methionyl aminopeptidase | H2O + gly-pro-L -> Glycine + L-Proline | cytosol_0 | - | fig|1030842.4.peg.126 | -
rxn12643_c0: aminopeptidase | H2O + Ala-Leu -> L-Alanine + L-Leucine | cytosol_0 | 3.4.13.18 | fig|1030842.4.peg.126 | -
rxn13782_c0: Protein biosynthesis | -> Protein biosynthesis | cytosol_0 | - | fig|1030842.4.peg.2198 and fig|1030842.4.peg.1155 and fig|1030842.4.peg.2000 and fig|1030842.4.peg.2294 and fig|1030842.4.peg.3059 and fig|1030842.4.peg.2197 and unknown gene and fig|1030842.4.peg.628 and fig|1030842.4.peg.108 and fig|1030842.4.peg.147 and unknown gene and fig|1030842.4.peg.2205 and fig|1030842.4.peg.760 and fig|1030842.4.peg.2207 and fig|1030842.4.peg.540 and fig|1030842.4.peg.2201 and (fig|1030842.4.peg.2913 or fig|1030842.4.peg.2914) and fig|1030842.4.peg.2215 and fig|1030842.4.peg.2213 and fig|1030842.4.peg.77 and fig|1030842.4.peg.3071 and fig|1030842.4.peg.2206 and fig|1030842.4.peg.630 and fig|1030842.4.peg.3061 and fig|1030842.4.peg.2214 and fig|1030842.4.peg.2209 and fig|1030842.4.peg.2085 and fig|1030842.4.peg.2202 and fig|1030842.4.peg.2943 and fig|1030842.4.peg.2203 and fig|1030842.4.peg.2210 and fig|1030842.4.peg.2222 and fig|1030842.4.peg.1061 and fig|1030842.4.peg.3070 and fig|1030842.4.peg.1832 and (fig|1030842.4.peg.1239 or fig|1030842.4.peg.1240) and fig|1030842.4.peg.621 and fig|1030842.4.peg.1154 and fig|1030842.4.peg.2211 and (fig|1030842.4.peg.1145 or fig|1030842.4.peg.1144) and fig|1030842.4.peg.130 and fig|1030842.4.peg.812 and fig|1030842.4.peg.1318 and fig|1030842.4.peg.1601 and fig|1030842.4.peg.2217 and (fig|1030842.4.peg.1581 or fig|1030842.4.peg.1582) and fig|1030842.4.peg.1320 and fig|1030842.4.peg.2216 and fig|1030842.4.peg.2208 and fig|1030842.4.peg.2199 and fig|1030842.4.peg.1115 and fig|1030842.4.peg.731 and unknown gene and fig|1030842.4.peg.146 and fig|1030842.4.peg.1867 and unknown gene and fig|1030842.4.peg.1310 and fig|1030842.4.peg.2939 and unknown genes and (fig|1030842.4.peg.542 or fig|1030842.4.peg.541) and unknown genes and fig|1030842.4.peg.1842 and fig|1030842.4.peg.2200 and fig|1030842.4.peg.558 and unknown gene and fig|1030842.4.peg.2204 and fig|1030842.4.peg.2293 and (fig|1030842.4.peg.1891 or fig|1030842.4.peg.1892) and fig|1030842.4.peg.2224 and fig|1030842.4.peg.2221 and fig|1030842.4.peg.730 and fig|1030842.4.peg.2212 and unknown gene and fig|1030842.4.peg.89 and fig|1030842.4.peg.129 | -
rxn13783_c0: DNA replication | -> DNA replication | cytosol_0 | - | unknown genes and fig|1030842.4.peg.3060 and fig|1030842.4.peg.549 and fig|1030842.4.peg.1073 and unknown gene and fig|1030842.4.peg.2436 and fig|1030842.4.peg.112 and fig|1030842.4.peg.546 and fig|1030842.4.peg.1843 and unknown gene and fig|1030842.4.peg.1210 and unknown gene and (fig|1030842.4.peg.547 or fig|1030842.4.peg.1845) and fig|1030842.4.peg.143 and unknown gene and fig|1030842.4.peg.1113 and fig|1030842.4.peg.371 and fig|1030842.4.peg.74 and (fig|1030842.4.peg.659 or fig|1030842.4.peg.523) and unknown gene and fig|1030842.4.peg.1847 and unknown gene | -
rxn13784_c0: RNA transcription | -> RNA transcription | cytosol_0 | - | unknown gene and fig|1030842.4.peg.2617 and unknown genes and fig|1030842.4.peg.113 and fig|1030842.4.peg.140 and unknown gene and fig|1030842.4.peg.2616 and fig|1030842.4.peg.1841 and fig|1030842.4.peg.2223 and unknown gene and fig|1030842.4.peg.2460 and unknown gene | -
rxn14162_c0: NAD+:protein-L-arginine ADP-D-ribosyltransferase | NAD + L-Arginyl-protein <-> H+ + Nicotinamide + Protein-Nomega-(ADP-D-ribosyl)-L-arginine | cytosol_0 | 2.4.2.31 | - | -
rxn14256_c0: beta-D-mannoside mannohydrolase | H2O + beta-D-Mannoside <-> D-Mannose + ROH | cytosol_0 | 3.2.1.25 | fig|1030842.4.peg.2002 | -
rxn15016_c0: R00167 | L-Arginyl-protein -> L-Arginyl-tRNA | cytosol_0 | - | - | -
rxn19279_c0: beta-1,4-oligoglucan:orthophosphate glucosyltransferase | Cellodextrin + Phosphate -> Glucose-1-phosphate + (1,4-beta-D-glucosyl)(n) | cytosol_0 | 2.4.1.49 | - | -
rxn33860: Ribose 5 Phosphate Epimerase | L-ribulose-5-phosphate <-> ribose-5-phosphate | cytosol_0 | 5.3.1.6 | - | -
rxn00773_c0: ADP:D-ribose-5-phosphate adenylyltransferase | ADP + ribose-5-phosphate <-> Phosphate + ADPribose | cytosol_0 | 2.7.7.35 | fig|1030842.4.peg.1454 or fig|1030842.4.peg.412 | -
rxn05267_c0: 1,4-dihydroxy-2-naphthoate octaprenyltransferase | NADH + CO2 + PPi + H+ + 2dmmq7 -> NAD + 1-4-Dihydroxy-2-naphthoate + all-trans-Heptaprenyl diphosphate | cytosol_0 | - | unknown gene | -
rxn05781_c0: ATP:protein phosphotransferase | ATP + Protein <-> ADP + Phosphoprotein | cytosol_0 | 2.7.11.1, 2.7.11.10, 2.7.11.11 | - | -
rxn05782_c0: Phosphoprotein phosphohydrolase | H2O + Phosphoprotein <-> Phosphate + Protein | cytosol_0 | 3.1.3.16 | - | -
rxn05783_c0: rxn05783 | Protein <-> L-Alanyl-tRNA | cytosol_0 | - | - | -
rxn05784_c0: rxn05784 | Protein -> L-Leucyl-tRNA | cytosol_0 | - | - | -
rxn05786_c0: rxn05786 | Protein -> L-Valyl-tRNA(Val) | cytosol_0 | - | - | -
rxn05821_c0: S-Adenosyl-L-methionine:DNA (cytosine-5-)-methyltransferase | S-Adenosyl-L-methionine + DNA <-> S-Adenosyl-homocysteine + DNA 5-methylcytosine | cytosol_0 | 2.1.1.37 | - | -
rxn13661_c0: S-adenosylmethione:2-demthylmenaquinone methyltransferase (menaquinone 7) | S-Adenosyl-homocysteine + H+ + Menaquinone 7 -> S-Adenosyl-L-methionine + 2dmmq7 | cytosol_0 | - | unknown gene | -
rxn06285_c0: rxn06285 | S-Adenosyl-L-methionine + DNA adenine -> S-Adenosyl-homocysteine + H+ + DNA 6-methylaminopurine | cytosol_0 | 2.1.1.72 | - | -
rxn08180_c0: Biotin synthase | S-Adenosyl-L-methionine + S + Dethiobiotin -> L-Methionine + H+ + BIOT + 5'-Deoxyadenosine | cytosol_0 | 2.8.1.6 | fig|1030842.4.peg.1546 | -
rxn11944_c0: Methyltransferase | S-Adenosyl-L-methionine + Tetrahydropteroyltri-L-glutamate -> S-Adenosyl-homocysteine + H+ + 5-Methyltetrahydropteroyltri-L-glutamate | cytosol_0 | 2.1.1.- | fig|1030842.4.peg.1392 | -
rxn08528_c0: fumarate reductase | Fumarate + 2-Demethylmenaquinol 8 -> Succinate + 2-Demethylmenaquinone 8 | cytosol_0 | 1.3.99.1 | unknown gene | -
rxn09180_c0: protoporphyrinogen oxidase (anaerobic) | 3 Succinate + Protoporphyrin -> 3 Fumarate + ProtoporphyrinogenIX | cytosol_0 | 1.3.3.4 | unknown gene | -
rxn08793_c0: L-Lactate dehydrogenase (menaquinone) | L-Lactate + Menaquinone 8 -> Pyruvate + Menaquinol 8 | cytosol_0 | 1.1.2.3 | fig|1030842.4.peg.1704 | -
rxn13648_c0: nitrite Reductase (Menaquinole-8, periplasm) | 2 H+ + Nitrite + 3 Menaquinol 8 -> 2 H2O + NH3 + 3 Menaquinone 8 | cytosol_0 | - | unknown gene | -